Reactions with no subsystem in an organism or community that the file does not name
Subsystem of model_acaldus2 (ruirnunes/MicrobialCommunity), a genome-scale metabolic model of an organism or community that the file does not name. It holds 52 reactions and 52 genes.

1. ATP + HCO3- => ADP + Carboxyphosphate (R10948__cytop), EC 6.3.5.5
   ATP + HCO3- + H+ -> Carboxyphosphate + ADP  (cytoplasmic)
   Genes: Atc_0658 or Atc_0656
   KEGG R10948

2. Ammonia + Carboxyphosphate => Carbamate + Orthophosphate (R10949__cytop), EC 6.3.5.5
   Carboxyphosphate + Ammonia -> Orthophosphate + Carbamate  (cytoplasmic)
   Genes: Atc_0656 or Atc_0658
   KEGG R10949

3. Ubiquinone-8 + Glycolate => Glyoxylate + Ubiquinol-8 (R00476__cytop), EC 1.1.99.14
   Glycolate + Ubiquinone-8 -> Glyoxylate + Ubiquinol-8  (cytoplasmic)
   Genes: Atc_2413 or Atc_2412 or Atc_2764 or Atc_2414
   KEGG R00476

4. NADH + ROOH + H+ <=> NAD+ + H2O + ROH (R12579__cytop), EC 1.11.1.26
   ROOH + NADH + H+ <-> ROH + NAD+ + H2O  (cytoplasmic)
   Genes: Atc_0921
   KEGG R12579

5. 2 Ubiquinol + Oxygen + 4 H+ => 2 Ubiquinone + 2 H2O + 4 H+ (R11325__cytop), EC 7.1.1.7
   Oxygen + 2 Ubiquinol-8 + 4 H+ -> 2 Ubiquinone-8 + 2 H2O + 4 H+  (cytoplasmic)
   Genes: Atc_2188 or Atc_1583 or Atc_1604 or Atc_0446 or Atc_2282
   KEGG R11325

6. L-Allothreonine + NADP+ => Aminoacetone + CO2 + NADPH + H+ (R10852__cytop), EC 1.1.1.381
   L-Allothreonine + NADP+ -> NADPH + Aminoacetone + CO2 + H+  (cytoplasmic)
   Genes: Atc_0870
   KEGG R10852

7. 2 Reduced ferredoxin + NADP+ + H+ <=> 2 Oxidized ferredoxin + NADPH (R01195__cytop), EC 1.18.1.2
   NADP+ + 2 Reduced ferredoxin + H+ <-> NADPH + 2 Oxidized ferredoxin  (cytoplasmic)
   KEGG R01195

8. 2 Reduced ferredoxin + 2 H+ <=> Hydrogen + 2 Oxidized ferredoxin (R00019__cytop), EC 1.12.7.2
   2 Reduced ferredoxin + 2 H+ <-> 2 Oxidized ferredoxin + Hydrogen  (cytoplasmic)
   Genes: Atc_1670
   KEGG R00019

9. Hydrogen + NAD+ <=> NADH + H+ (R00700__cytop), EC 1.12.1.5, 1.12.1.2
   NAD+ + Hydrogen <-> NADH + H+  (cytoplasmic)
   Genes: Atc_2543 or Atc_2572
   KEGG R00700

10. Ubiquinone-8 (cytop) + 2 H+ (cytop) + Hydrogen (cytop) => 2 H+ (perip) + Ubiquinol-8 (cytop) (R02965__cytop), EC 1.12.5.1
   Ubiquinone-8 [cytoplasmic] + 2 H+ [cytoplasmic] + Hydrogen [cytoplasmic] -> 2 H+ [periplasmic] + Ubiquinol-8 [cytoplasmic]
   Genes: Atc_2358 or Atc_1607
   KEGG R02965

11. UDP + Phosphoenolpyruvate => Pyruvate + UTP (R00659__cytop), EC 2.7.1.40
   UDP + Phosphoenolpyruvate -> UTP + Pyruvate  (cytoplasmic)
   Genes: Atc_2563 or Atc_0074 or Atc_1530
   KEGG R00659

12. Pyridoxamine phosphate + Pyruvate <=> Pyridoxal phosphate + D-Alanine (R01147__cytop)
   Pyridoxamine phosphate + Pyruvate <-> D-Alanine + Pyridoxal phosphate  (cytoplasmic)
   KEGG R01147

13. D-Alanine + H2O + Oxygen => Pyruvate + Ammonia + Hydrogen peroxide (R05861__cytop), EC 1.4.3.3, 1.4.3.19
   D-Alanine + Oxygen + H2O -> Ammonia + Hydrogen peroxide + Pyruvate  (cytoplasmic)
   Genes: Atc_1299
   KEGG R05861

14. 2 Pyruvate => CO2 + 2-Acetolactate (R00006__cytop), EC 2.2.1.6
   2 Pyruvate -> 2-Acetolactate + CO2  (cytoplasmic)
   Genes: Atc_1765 or Atc_1766
   KEGG R00006

15. 2-Acetolactate + NADPH + H+ => 2,3-Dihydroxy-3-methylbutanoate + NADP+ (R03051__cytop), EC 1.1.1.86
   2-Acetolactate + NADPH + H+ -> 2,3-Dihydroxy-3-methylbutanoate + NADP+  (cytoplasmic)
   Genes: Atc_1764
   KEGG R03051

16. 2,3-Dihydroxy-3-methylbutanoate => 3-Methyl-2-oxobutanoic acid + H2O (R01209__cytop), EC 4.2.1.9
   2,3-Dihydroxy-3-methylbutanoate -> H2O + 3-Methyl-2-oxobutanoic acid  (cytoplasmic)
   Genes: Atc_1044 or Atc_0816
   KEGG R01209

17. 2-(alpha-Hydroxyethyl)thiamine diphosphate + Pyruvate => 2-Acetolactate + Thiamin diphosphate (R03050__cytop), EC 2.2.1.6
   2-(alpha-Hydroxyethyl)thiamine diphosphate + Pyruvate -> 2-Acetolactate + Thiamin diphosphate  (cytoplasmic)
   Genes: Atc_1766 or Atc_1765
   KEGG R03050

18. Sedoheptulose 7-phosphate + Thiamin diphosphate <=> alpha,beta-Dihydroxyethyl-TPP + D-Ribose 5-phosphate (R06863__cytop), EC 2.2.1.1
   Sedoheptulose 7-phosphate + Thiamin diphosphate <-> D-Ribose 5-phosphate + alpha,beta-Dihydroxyethyl-TPP  (cytoplasmic)
   Genes: Atc_0071
   KEGG R06863

19. D-Xylulose 5-phosphate + Thiamin diphosphate <=> alpha,beta-Dihydroxyethyl-TPP + D-Glyceraldehyde 3-phosphate (R06861__cytop), EC 2.2.1.1, 2.2.1.3
   D-Xylulose 5-phosphate + Thiamin diphosphate <-> D-Glyceraldehyde 3-phosphate + alpha,beta-Dihydroxyethyl-TPP  (cytoplasmic)
   Genes: Atc_0071
   KEGG R06861

20. Sedoheptulose 7-phosphate + D-Glyceraldehyde 3-phosphate <=> D-Erythrose 4-phosphate + D-Fructose 6-phosphate (R08575__cytop), EC 2.2.1.2
   D-Glyceraldehyde 3-phosphate + Sedoheptulose 7-phosphate <-> D-Erythrose 4-phosphate + D-Fructose 6-phosphate  (cytoplasmic)
   Genes: Atc_2446
   KEGG R08575

21. CTP + D-Fructose 6-phosphate => CDP + D-Fructose 1,6-bisphosphate (R00767__cytop), EC 2.7.1.11
   CTP + D-Fructose 6-phosphate -> D-Fructose 1,6-bisphosphate + CDP  (cytoplasmic)
   Genes: Atc_1533
   KEGG R00767

22. Phosphoenolpyruvate + CDP => Pyruvate + CTP (R00572__cytop), EC 2.7.1.40
   Phosphoenolpyruvate + CDP -> CTP + Pyruvate  (cytoplasmic)
   Genes: Atc_1530 or Atc_2563 or Atc_0074
   KEGG R00572

23. UTP + D-Fructose 6-phosphate => UDP + D-Fructose 1,6-bisphosphate (R00769__cytop), EC 2.7.1.11
   UTP + D-Fructose 6-phosphate -> UDP + D-Fructose 1,6-bisphosphate  (cytoplasmic)
   Genes: Atc_1533
   KEGG R00769

24. D-Mannose 6-phosphate <=> D-Fructose 6-phosphate (R00772__cytop), EC 5.3.1.8
   D-Mannose 6-phosphate <-> D-Fructose 6-phosphate  (cytoplasmic)
   Genes: Atc_0206
   KEGG R00772

25. ITP + D-Fructose 6-phosphate => IDP + D-Fructose 1,6-bisphosphate (R00770__cytop), EC 2.7.1.11
   ITP + D-Fructose 6-phosphate -> D-Fructose 1,6-bisphosphate + IDP  (cytoplasmic)
   Genes: Atc_1533
   KEGG R00770

26. Phosphoenolpyruvate + IDP => Pyruvate + ITP (R00724__cytop), EC 2.7.1.40
   Phosphoenolpyruvate + IDP -> ITP + Pyruvate  (cytoplasmic)
   Genes: Atc_1530 or Atc_2563 or Atc_0074
   KEGG R00724

27. Thiamin diphosphate + (S)-2-Acetolactate => Pyruvate + 2-(alpha-Hydroxyethyl)thiamine diphosphate (R04672__cytop), EC 2.2.1.6
   (S)-2-Acetolactate + Thiamin diphosphate -> 2-(alpha-Hydroxyethyl)thiamine diphosphate + Pyruvate  (cytoplasmic)
   Genes: Atc_1765 or Atc_1766
   KEGG R04672

28. 2-Oxobutanoate + 2-(alpha-Hydroxyethyl)thiamine diphosphate => (S)-2-Aceto-2-hydroxybutanoate + Thiamin diphosphate (R04673__cytop), EC 2.2.1.6
   2-Oxobutanoate + 2-(alpha-Hydroxyethyl)thiamine diphosphate -> (S)-2-Aceto-2-hydroxybutanoate + Thiamin diphosphate  (cytoplasmic)
   Genes: Atc_1765 or Atc_1766
   KEGG R04673

29. N-(5'-Phospho-D-1'-ribulosylformimino)-5-amino-1-(5''-phospho-D-ribosyl)-4-imidazolecarboxamide + Ammonia => 1-(5'-Phosphoribosyl)-5-amino-4-imidazolecarboxamide + D-erythro-1-(Imidazol-4-yl)glycerol 3-phosphate + H2O (R12152__cytop), EC 4.3.2.10
   N-(5'-Phospho-D-1'-ribulosylformimino)-5-amino-1-(5''-phospho-D-ribosyl)-4-imidazolecarboxamide + Ammonia -> D-erythro-1-(Imidazol-4-yl)glycerol 3-phosphate + 1-(5'-Phosphoribosyl)-5-amino-4-imidazolecarboxamide + H2O  (cytoplasmic)
   Genes: Atc_0352 or Atc_0350
   KEGG R12152

30. (R)-Lactaldehyde + Glutathione + NAD+ <=> (R)-S-Lactoylglutathione + NADH + H+ (R03082__cytop)
   NAD+ + (R)-Lactaldehyde + Glutathione <-> NADH + (R)-S-Lactoylglutathione + H+  (cytoplasmic)
   KEGG R03082

31. ATP + Sedoheptulose 7-phosphate => ADP + Sedoheptulose 1,7-bisphosphate (R01843__cytop), EC 2.7.1.11
   Sedoheptulose 7-phosphate + ATP -> ADP + Sedoheptulose 1,7-bisphosphate  (cytoplasmic)
   Genes: Atc_1533
   KEGG R01843

32. Polyphosphate(n) + H2O => Polyphosphate(n-1) + Orthophosphate (R03042__cytop), EC 3.6.1.11
   H2O + Triphosphate -> Diphosphate + Orthophosphate  (cytoplasmic)
   Genes: Atc_0839
   KEGG R03042

33. 2 ATP + HCO3- + Ammonia => 2 ADP + Orthophosphate + Carbamoyl phosphate (R07641__cytop), EC 6.3.5.5
   Ammonia + 2 ATP + HCO3- + H+ -> 2 ADP + Orthophosphate + Carbamoyl phosphate  (cytoplasmic)
   Genes: Atc_0656 or Atc_0658
   KEGG R07641

34. Acyl-[acyl-carrier protein] + 1-Acyl-sn-glycerol 3-phosphate => Acyl-carrier protein + Phosphatidate (R09381__cytop), EC 2.3.1.51
   Acyl-[acyl-carrier protein] + 1-Acyl-sn-glycerol 3-phosphate -> Phosphatidate + Acyl-carrier protein  (cytoplasmic)
   Genes: Atc_1783 or Atc_2793
   KEGG R09381

35. FADH2 + 2 Fe3+ => FAD + 2 H+ + 2 Fe2+ (fe3__reduction__cytop)
   2 Fe3+ + FADH2 -> 2 Fe2+ + FAD + 2 H+  (cytoplasmic)

36. Reduced flavodoxin + NADP+ <=> Oxidized flavodoxin + NADPH + H+ (R11485__cytop), EC 1.19.1.1
   NADP+ + H+ + Reduced flavodoxin <-> NADPH + Oxidized flavodoxin  (cytoplasmic)
   KEGG R11485

37. 2 Superoxide + 2 H+ => Hydrogen peroxide + Oxygen (R00275__cytop), EC 1.15.1.1
   2 Superoxide + 2 H+ -> Oxygen + Hydrogen peroxide  (cytoplasmic)
   Genes: Atc_1008
   KEGG R00275

38. O-Phospho-4-hydroxy-L-threonine + NAD+ => 3-Amino-2-oxopropyl phosphate + NADH + H+ + CO2 (R05837__cytop), EC 1.1.1.262
   NAD+ + O-Phospho-4-hydroxy-L-threonine -> CO2 + NADH + 3-Amino-2-oxopropyl phosphate + H+  (cytoplasmic)
   Genes: Atc_2841
   KEGG R05837

39. 2,3-Dehydroacyl-CoA + 1-Acyl-sn-glycerol 3-phosphate => CoA + Phosphatidate (R02760__cytop), EC 2.3.1.51
   Acyl-CoA + 1-Acyl-sn-glycerol 3-phosphate -> Phosphatidate + CoA  (cytoplasmic)
   Genes: Atc_2793 or Atc_1783
   KEGG R02760

40. D-Glucose 6-phosphate + NADP+ => D-Glucono-1,5-lactone 6-phosphate + NADPH + H+ (R00835__cytop), EC 1.1.1.49, 1.1.1.363
   NADP+ + D-Glucose 6-phosphate -> D-Glucono-1,5-lactone 6-phosphate + NADPH + H+  (cytoplasmic)
   Genes: Atc_0952
   KEGG R00835

41. ADP + Sucrose <=> ADP-glucose + D-Fructose (R08676__cytop), EC 2.4.1.13
   ADP + Sucrose <-> ADP-glucose + D-Fructose  (cytoplasmic)
   Genes: Atc_1727 or Atc_1728
   KEGG R08676

42. 2 Glutathione + NAD+ <=> Glutathione disulfide + NADH + H+ (R00094__cytop), EC 1.8.1.7
   NAD+ + 2 Glutathione <-> Glutathione disulfide + NADH + H+  (cytoplasmic)
   Genes: Atc_2489
   KEGG R00094

43. sn-Glycerol 3-phosphate + Ubiquinone => Glycerone phosphate + Ubiquinol (R08657__cytop), EC 1.1.5.3
   Ubiquinone-8 + sn-Glycerol 3-phosphate -> Ubiquinol-8 + Glycerone phosphate  (cytoplasmic)
   Genes: Atc_0872
   KEGG R08657

44. Glycerone phosphate + H2O => Glycerone + Orthophosphate (R01010__cytop), EC 3.1.3.1, 3.1.3.2
   H2O + Glycerone phosphate -> Glycerone + Orthophosphate  (cytoplasmic)
   Genes: Atc_2185
   KEGG R01010

45. GTP + H2O => 7,8-Dihydroneopterin 3'-triphosphate + Formate (R00424__cytop), EC 3.5.4.16
   GTP + H2O -> 7,8-Dihydroneopterin 3'-triphosphate + Formate  (cytoplasmic)
   Genes: Atc_2155
   KEGG R00424

46. O-Acetyl-L-serine + Thiosulfate + Thioredoxin + H+ <=> L-Cysteine + Sulfite + Thioredoxin disulfide + Acetate (R04859__cytop), EC 2.5.1.47, 2.5.1.49
   O-Acetyl-L-serine + Thiosulfate + Thioredoxin + H+ <-> L-Cysteine + Acetate + Sulfite + Thioredoxin disulfide  (cytoplasmic)
   Genes: Atc_0249
   KEGG R04859

47. Thioredoxin disulfide + NADPH + H+ => Thioredoxin + NADP+ (R02016__cytop), EC 1.8.1.9
   NADPH + Thioredoxin disulfide + H+ -> NADP+ + Thioredoxin  (cytoplasmic)
   Genes: Atc_2479
   KEGG R02016

48. Thioredoxin + ROOH => Thioredoxin disulfide + H2O + ROH (R12570__cytop), EC 1.11.1.24
   ROOH + Thioredoxin -> Thioredoxin disulfide + ROH + H2O  (cytoplasmic)
   Genes: Atc_1426 or Atc_1654 or Atc_2402
   KEGG R12570

49. 2 Fe3+ + Hydrogen sulfide => 2 Sulfur + 2 H+ + Fe2+ (fe3__reduction_S__cytop)
   2 Fe3+ + Hydrogen sulfide -> Fe2+ + 2 H+ + 2 Sulfur  (cytoplasmic)

50. NADH + Sulfur + H+ => NAD+ + Hydrogen sulfide (R10419__cytop), EC 1.8.1.18
   NADH + H+ + Sulfur -> NAD+ + Hydrogen sulfide  (cytoplasmic)
   Genes: Atc_3p04
   KEGG R10419

51. ATP + [L-Glutamate:ammonia ligase (ADP-forming)] <=> Diphosphate + Adenylyl-[L-glutamate:ammonia ligase (ADP-forming)] (R03473__cytop), EC 2.7.7.42
   [L-Glutamate:ammonia ligase (ADP-forming)] + ATP <-> Adenylyl-[L-glutamate:ammonia ligase (ADP-forming)] + Diphosphate  (cytoplasmic)
   Genes: Atc_1971
   KEGG R03473

52. Adenylyl-[L-glutamate:ammonia ligase (ADP-forming)] + Orthophosphate => ADP + [L-Glutamate:ammonia ligase (ADP-forming)] (R03474__cytop), EC 2.7.7.89
   Adenylyl-[L-glutamate:ammonia ligase (ADP-forming)] + Orthophosphate -> ADP + [L-Glutamate:ammonia ligase (ADP-forming)]  (cytoplasmic)
   Genes: Atc_1971
   KEGG R03474